De Novo Triacylglycerol Biosynthesis TG(i-24:0/i-20:0/21:0) (SMP0150039)

Organism: Mus musculus
Category: Metabolite Pathway / Metabolic

Description:
A triglyceride (TG, triacylglycerol, TAG, or triacylglyceride) is an ester derived from glycerol and three fatty acids. Triglycerides are the main constituents of body fat in humans and other animals, as well as vegetable fat. They are also present in the blood to enable the bidirectional transference of adipose fat and blood glucose from the liver, and are a major component of human skin oils. (Wikipedia) De novo biosynthesis of triglycerides is also known as the phosphatidic acid pathway, and it is mainly associated with the liver and adipose tissue. All membrane-localized enzymes are coloured dark green in the image. First, dihydroxyacetone phosphate (or glycerone phosphate) from glycolysis is used by the cytosolic enzyme glycerol-3-phosphate dehydrogenase [NAD(+)] to synthesize sn-glycerol 3-phosphate. Second, the mitochondrial outer membrane enzyme glycerol-3-phosphate acyltransferase esterifies an acyl-group to the sn-1 position of sn-glycerol 3-phosphate to form 1-acyl-sn-glycerol 3-phosphate (lysophosphatidic acid or LPA). The next three steps are localized to the endoplasmic reticulum membrane. The enzyme 1-acyl-sn-glycerol-3-phosphate acyltransferase converts LPA into phosphatidic acid (1,2-diacyl-sn-glycerol 3-phosphate) by esterifying an acyl-group to the sn-2 position of the glycerol backbone. Next, magnesium-dependent phosphatidate phosphatase catalyzes the conversion of phosphatidic acid into diacylglycerol. Last, the enzyme diacylglycerol O-acyltransferase synthesizes triacylglycerol from diacylglycerol and a fatty acyl-CoA.

Reactions among these elements:
1. Dihydroxyacetone phosphate + NADH => Glycerol 3-phosphate + NAD; catalyst: Glycerol-3-phosphate dehydrogenase [NAD(+)], cytoplasmic (Gpd1)
2. Isotetracosanoyl-CoA + Glycerol 3-phosphate => Coenzyme A + LysoPA(i-24:0/0:0); catalyst: Glycerol-3-phosphate acyltransferase (Gpam)
3. LysoPA(i-24:0/0:0) + Isoeicosanoyl-CoA => Coenzyme A + PA(i-24:0/i-20:0); catalyst: 1-Acyl-sn-glycerol-3-phosphate acyltransferase
4. PA(i-24:0/i-20:0) + Water => DG(i-24:0/i-20:0/0:0) + Phosphate; catalyst: Phosphatidate phosphatase
5. DG(i-24:0/i-20:0/0:0) + Heneicosanoyl-CoA => TG(i-24:0/i-20:0/21:0) + Coenzyme A; catalyst: Diacylglycerol O-acyltransferase

Proteins:
Glycerol-3-phosphate dehydrogenase [NAD(+)], cytoplasmic (Gpd1, P13707)

Metabolites:
Coenzyme A; DG(i-24:0/i-20:0/0:0); Dihydroxyacetone phosphate; Glycerol 3-phosphate; Heneicosanoyl-CoA; Hydrogen Ion; Isoeicosanoyl-CoA; Isotetracosanoyl-CoA; LysoPA(i-24:0/0:0); NAD; NADH; PA(i-24:0/i-20:0); Phosphate; TG(i-24:0/i-20:0/21:0); Water

References:
PMID 3027100, PMID 3755721, PMID 3015943, PMID 1721057, PMID 16682971, PMID 16141072, PMID 9299423, PMID 14656967, PMID 15367102, PMID 11792863, PMID 11138012, PMID 9789033